AGORA2 Salmonella enterica subsp houtenae str ATCC BAA 1581: Inositol phosphate metabolism
Organism: Salmonella enterica subsp houtenae str ATCC BAA 1581
11 reactions and 8 genes.

1. 1-Phosphatidyl-1D-Myo-Inositol-3, 4-Bisphosphate 4-Phosphohydrolase (HMR_6549), EC 3.1.3.66
   H2O + 1-phosphatidyl-1D-myo-inositol 3,4-bisphosphate(5-) => 1-phosphatidyl-1D-myo-inositol 3-phosphate(3-) + phosphate  (cytosol)
   Genes: SEHO0A_RS26720

2. Phosphatidylinositol-3, 4, 5-Trisphosphate 3-Phosphatase (HMR_6550), EC 3.1.3.67
   H2O + 1-phosphatidyl-1D-myo-inositol 3,4-bisphosphate(5-) => 1-phosphatidyl-1D-myo-inositol 4-phosphate(3-) + phosphate  (cytosol)
   Genes: WP_000106849.1

3. ATP:1-phosphatidyl-1D-myo-inositol-4-phosphate 5-phosphotransferase (PMIPPT)
   ATP + 1-phosphatidyl-1D-myo-inositol 4-phosphate(3-) <=> ADP + H+ + phosphatidylinositol 4,5-bisphosphate  (cytosol)
   Genes: WP_000818621.1

4. Phosphatidylinositol-3,4,5-trisphosphate 3-phosphohydrolase (PITPPH)
   H2O + 1-phosphatidyl-1D-myo-inositol 3,4,5-trisphosphate(7-) <=> phosphatidylinositol 4,5-bisphosphate + phosphate  (cytosol)
   Genes: WP_000948782.1

5. Inositol-1, 3-Bisphosphate 3-Phosphatase (MI13PP), EC 3.1.3.64
   H2O + 1D-myo-Inositol 1,3-bisphosphate => 1D-myo-inositol 1-phosphate(2-) + phosphate  (cytosol)
   Genes: WP_000106849.1

6. Myo-Inositol 1-Phosphatase (MI1PP), EC 3.1.3.25
   H2O + 1D-myo-inositol 1-phosphate(2-) => myo-inositol + phosphate  (cytosol)
   Genes: SEHO0A_RS18875

7. Inositol-1, 4, 5-Trisphosphate 3-Kinase (MI145PK)
   ATP + 1D-myo-inositol 1,4,5-trisphosphate(6-) => ADP + H+ + 1D-myo-inositol 1,3,4,5-tetrakisphosphate(8-)  (cytosol)
   Genes: SEHO0A_RS11110 or WP_000561701.1

8. Inositol-3, 4-Bisphosphate 4-Phosphatase (MI34PP), EC 3.1.3.66
   H2O + 1D-myo-Inositol 3,4-bisphosphate => 1D-myo-inositol 3-phosphate(2-) + phosphate  (cytosol)
   Genes: SEHO0A_RS26720

9. Myo-Inositol 3-Phosphatase (MI3PP), EC 3.1.3.25
   H2O + 1D-myo-inositol 3-phosphate(2-) => myo-inositol + phosphate  (cytosol)
   Genes: SEHO0A_RS18875

10. Myo-Inositol 4-Phosphatase (MI4PP), EC 3.1.3.25
   H2O + 1D-myo-inositol 4-phosphate(2-) => myo-inositol + phosphate  (cytosol)
   Genes: SEHO0A_RS18875

11. myo-Inositol-hexakisphosphate 6-phosphohydrolase (MINOHPPH)
   H2O + myo-inositol hexakisphosphate(12-) <=> myo-inositol 1,3,4,5,6-pentakisphosphate(10-) + phosphate  (cytosol)
   Genes: SEHO0A_RS29810